A KEGG organism pathway
Organism: Corynebacterium diphtheriae C7 (beta) (Prokaryotes > Bacteria > Actinomycetota > Corynebacterium)
Derived from the reference map by orthology, which does not show that the pathway is active here.

[Genes]
dnaQ (CDC7B_0212): DNA polymerase III subunit epsilon [K02342; EC 2.7.7.7]
CDC7B_0995: DNA polymerase III subunit epsilon [K02342; EC 2.7.7.7]
CDC7B_1570: putative DNA polymerase III epsilon subunit [K02342; EC 2.7.7.7]
dnaE (CDC7B_1578): DNA polymerase III subunit alpha [K02337; EC 2.7.7.7]
dnaX (CDC7B_0207): DNA polymerase III subunits gamma and tau [K02343; EC 2.7.7.7]
holB (CDC7B_0285): DNA polymerase III delta prime subunit [K02341; EC 2.7.7.7]
holA (CDC7B_1751): DNA polymerase III, delta subunit [K02340; EC 2.7.7.7]
dnaN (CDC7B_0002): DNA polymerase III subunit beta [K02338; EC 2.7.7.7]
dnaB (CDC7B_2261): replicative DNA helicase [K02314; EC 5.6.2.3]
dnaG (CDC7B_1683): DNA primase [K02316; EC 2.7.7.101]
ssb2 (CDC7B_1135): single-stranded DNA-binding protein [K03111]
CDC7B_1787: putative single-strand binding protein [K03111]
ssb1 (CDC7B_2263): single-stranded DNA-binding protein [K03111]
CDC7B_1662: 2,3-bisphosphoglycerate-dependent phosphoglycerate mutase [K22316; EC 3.1.26.4, 3.1.3.73]
rnhB (CDC7B_1517): ribonuclease HII [K03470; EC 3.1.26.4]
polA (CDC7B_1143): DNA polymerase I [K02335; EC 2.7.7.7]
lig (CDC7B_0996): DNA ligase [K01972; EC 6.5.1.2]

Name of this pathway: DNA replication - Corynebacterium diphtheriae C7 (beta)
KEGG pathway cds03030
Class: Genetic Information Processing > Replication and repair
